A KEGG organism pathway
Organism: Mycobacterium intracellulare subsp. yongonense (Prokaryotes > Bacteria > Actinomycetota > Mycobacterium)
Derived from the reference map by orthology, which does not show that the pathway is active here.

[Reaction sequence 1]
1. 5-Phospho-alpha-D-ribose 1-diphosphate + L-Glutamine => 5-Phosphoribosylamine. 5-Phosphoribosylamine + Diphosphate + L-Glutamate <=> L-Glutamine + 5-Phospho-alpha-D-ribose 1-diphosphate + H2O (R01072, EC 2.4.2.14). Catalysed by amidophosphoribosyltransferase: OEM_06630.
2. 5-Phosphoribosylamine => 5'-Phosphoribosylglycinamide. ATP + 5-Phosphoribosylamine + Glycine <=> ADP + Orthophosphate + 5'-Phosphoribosylglycinamide (R04144, EC 6.3.4.13). Catalysed by phosphoribosylamine---glycine ligase: OEM_06190.
3. 5'-Phosphoribosylglycinamide => 5'-Phosphoribosyl-N-formylglycinamide. 10-Formyltetrahydrofolate + 5'-Phosphoribosylglycinamide <=> Tetrahydrofolate + 5'-Phosphoribosyl-N-formylglycinamide (R04325, EC 2.1.2.2). Catalysed by phosphoribosylglycinamide formyltransferase 1: OEM_09670. Alternatively: Formate + ATP + 5'-Phosphoribosylglycinamide <=> ADP + Orthophosphate + 5'-Phosphoribosyl-N-formylglycinamide (R06974, EC 6.3.1.21). Catalysed by phosphoribosylglycinamide formyltransferase 2: OEM_46970.
4. 5'-Phosphoribosyl-N-formylglycinamide => 2-(Formamido)-N1-(5'-phosphoribosyl)acetamidine. ATP + 5'-Phosphoribosyl-N-formylglycinamide + L-Glutamine + H2O <=> ADP + Orthophosphate + 2-(Formamido)-N1-(5'-phosphoribosyl)acetamidine + L-Glutamate (R04463, EC 6.3.5.3). Catalysed by phosphoribosylformylglycinamidine synthase subunit PurS: OEM_06360; phosphoribosylformylglycinamidine synthase subunit PurQ / glutaminase: OEM_06370; phosphoribosylformylglycinamidine synthase subunit PurL: OEM_06590.
5. 2-(Formamido)-N1-(5'-phosphoribosyl)acetamidine => Aminoimidazole ribotide. ATP + 2-(Formamido)-N1-(5'-phosphoribosyl)acetamidine <=> ADP + Orthophosphate + Aminoimidazole ribotide (R04208, EC 6.3.3.1). Catalysed by phosphoribosylformylglycinamidine cyclo-ligase: OEM_06640.
6. Aminoimidazole ribotide => 5-Carboxyamino-1-(5-phospho-D-ribosyl)imidazole. ATP + Aminoimidazole ribotide + HCO3- <=> ADP + Orthophosphate + 5-Carboxyamino-1-(5-phospho-D-ribosyl)imidazole (R07404, EC 6.3.4.18). Catalysed by 5-(carboxyamino)imidazole ribonucleotide synthase: OEM_41350.
7. 5-Carboxyamino-1-(5-phospho-D-ribosyl)imidazole <=> 1-(5-Phospho-D-ribosyl)-5-amino-4-imidazolecarboxylate (R07405, EC 5.4.99.18). Catalysed by 5-(carboxyamino)imidazole ribonucleotide mutase: OEM_41340.
8. 1-(5-Phospho-D-ribosyl)-5-amino-4-imidazolecarboxylate <=> 1-(5'-Phosphoribosyl)-5-amino-4-(N-succinocarboxamide)-imidazole. ATP + 1-(5-Phospho-D-ribosyl)-5-amino-4-imidazolecarboxylate + L-Aspartate <=> ADP + Orthophosphate + 1-(5'-Phosphoribosyl)-5-amino-4-(N-succinocarboxamide)-imidazole (R04591, EC 6.3.2.6). Catalysed by phosphoribosylaminoimidazole-succinocarboxamide synthase: OEM_06280.
9. 1-(5'-Phosphoribosyl)-5-amino-4-(N-succinocarboxamide)-imidazole <=> 1-(5'-Phosphoribosyl)-5-amino-4-imidazolecarboxamide. 1-(5'-Phosphoribosyl)-5-amino-4-(N-succinocarboxamide)-imidazole <=> Fumarate + 1-(5'-Phosphoribosyl)-5-amino-4-imidazolecarboxamide (R04559, EC 4.3.2.2). Catalysed by adenylosuccinate lyase: OEM_06240.
10. 1-(5'-Phosphoribosyl)-5-amino-4-imidazolecarboxamide => 1-(5'-Phosphoribosyl)-5-formamido-4-imidazolecarboxamide. 10-Formyltetrahydrofolate + 1-(5'-Phosphoribosyl)-5-amino-4-imidazolecarboxamide <=> Tetrahydrofolate + 1-(5'-Phosphoribosyl)-5-formamido-4-imidazolecarboxamide (R04560, EC 2.1.2.3). Catalysed by phosphoribosylaminoimidazolecarboxamide formyltransferase / IMP cyclohydrolase: OEM_09680.
11. 1-(5'-Phosphoribosyl)-5-formamido-4-imidazolecarboxamide <=> IMP. IMP + H2O <=> 1-(5'-Phosphoribosyl)-5-formamido-4-imidazolecarboxamide (R01127, EC 3.5.4.10). Catalysed by phosphoribosylaminoimidazolecarboxamide formyltransferase / IMP cyclohydrolase: OEM_09680.

[Reaction sequence 2]
1. IMP => Xanthosine 5'-phosphate. IMP + NAD+ + H2O <=> Xanthosine 5'-phosphate + NADH + H+ (R01130, EC 1.1.1.205). Catalysed by IMP dehydrogenase: OEM_42580, OEM_42590.
2. Xanthosine 5'-phosphate => GMP. ATP + Xanthosine 5'-phosphate + Ammonia <=> AMP + Diphosphate + GMP (R01230, EC 6.3.5.2). Catalysed by GMP synthase (glutamine-hydrolysing): OEM_42490. Alternatively: ATP + Xanthosine 5'-phosphate + L-Glutamine + H2O <=> AMP + Diphosphate + GMP + L-Glutamate (R01231, EC 6.3.5.2). Catalysed by GMP synthase (glutamine-hydrolysing): OEM_42490.
3. GMP <=> GDP. ATP + GMP <=> ADP + GDP (R00332, EC 2.7.4.8). Catalysed by guanylate kinase: OEM_31900.
4. GDP <=> GTP. ATP + GDP <=> ADP + GTP (R00330, EC 2.7.4.6). Catalysed by nucleoside-diphosphate kinase: OEM_15890.

[Reaction sequence 3]
1. IMP => N6-(1,2-Dicarboxyethyl)-AMP. GTP + IMP + L-Aspartate <=> GDP + Orthophosphate + N6-(1,2-Dicarboxyethyl)-AMP (R01135, EC 6.3.4.4). Catalysed by adenylosuccinate synthase: OEM_46990.
2. N6-(1,2-Dicarboxyethyl)-AMP => AMP. N6-(1,2-Dicarboxyethyl)-AMP <=> Fumarate + AMP (R01083, EC 4.3.2.2). Catalysed by adenylosuccinate lyase: OEM_06240.
3. AMP <=> ADP. ATP + AMP <=> 2 ADP (R00127, EC 2.7.4.3). Catalysed by adenylate kinase: OEM_43470.
4. ADP <=> ATP. ATP + NDP <=> ADP + Nucleoside triphosphate (R00331, EC 2.7.4.6). Catalysed by nucleoside-diphosphate kinase: OEM_15890.

[Reaction sequence 4]
1. ADP => dADP. dADP + Thioredoxin disulfide + H2O <=> Thioredoxin + ADP (R02017, EC 1.17.4.1). Catalysed by ribonucleoside-diphosphate reductase alpha chain: OEM_38100; ribonucleoside-diphosphate reductase beta chain: OEM_p100240, OEM_38030, OEM_48670, OEM_46070.
2. dADP <=> dATP. ATP + dADP <=> ADP + dATP (R01137, EC 2.7.4.6). Catalysed by nucleoside-diphosphate kinase: OEM_15890.
3. New starting compound: GDP => dGDP. dGDP + Thioredoxin disulfide + H2O <=> GDP + Thioredoxin (R02019, EC 1.17.4.1). Catalysed by ribonucleoside-diphosphate reductase alpha chain: OEM_38100; ribonucleoside-diphosphate reductase beta chain: OEM_p100240, OEM_38030, OEM_48670, OEM_46070.
4. dGDP <=> dGTP. ATP + dGDP <=> ADP + dGTP (R01857, EC 2.7.4.6). Catalysed by nucleoside-diphosphate kinase: OEM_15890.
5. New starting compound: CDP => dCDP. dCDP + Thioredoxin disulfide + H2O <=> Thioredoxin + CDP (R02024, EC 1.17.4.1). Catalysed by ribonucleoside-diphosphate reductase alpha chain: OEM_38100; ribonucleoside-diphosphate reductase beta chain: OEM_p100240, OEM_38030, OEM_48670, OEM_46070.
6. dCDP => dCTP. ATP + dCDP <=> ADP + dCTP (R02326, EC 2.7.4.6). Catalysed by nucleoside-diphosphate kinase: OEM_15890.
7. New starting compound: UDP => dUDP. dUDP + Thioredoxin disulfide + H2O <=> Thioredoxin + UDP (R02018, EC 1.17.4.1). Catalysed by ribonucleoside-diphosphate reductase alpha chain: OEM_38100; ribonucleoside-diphosphate reductase beta chain: OEM_p100240, OEM_38030, OEM_48670, OEM_46070.
8. dUDP => dUTP. ATP + dUDP <=> ADP + dUTP (R02331, EC 2.7.4.6). Catalysed by nucleoside-diphosphate kinase: OEM_15890.

[Further reactions]
  Adenosine => Inosine. Adenosine + H2O <=> Inosine + Ammonia (R01560, EC 3.5.4.4). Catalysed by adenosine deaminase: OEM_41890; purine-nucleoside/S-methyl-5'-thioadenosine phosphorylase / adenosine deaminase: OEM_20990.
  Inosine <=> Hypoxanthine. Inosine + Orthophosphate <=> Hypoxanthine + alpha-D-Ribose 1-phosphate (R01863, EC 2.4.2.1). Catalysed by purine-nucleoside phosphorylase: OEM_41780; purine-nucleoside/S-methyl-5'-thioadenosine phosphorylase / adenosine deaminase: OEM_20990.
  Guanosine <=> Guanine. Guanosine + Orthophosphate <=> Guanine + alpha-D-Ribose 1-phosphate (R02147, EC 2.4.2.1). Catalysed by purine-nucleoside phosphorylase: OEM_41780; purine-nucleoside/S-methyl-5'-thioadenosine phosphorylase / adenosine deaminase: OEM_20990.
  D-Ribose 5-phosphate => 5-Phospho-alpha-D-ribose 1-diphosphate. ATP + D-Ribose 5-phosphate <=> AMP + 5-Phospho-alpha-D-ribose 1-diphosphate (R01049, EC 2.7.6.1). Catalysed by ribose-phosphate pyrophosphokinase: OEM_10670.
  1-(5'-Phosphoribosyl)-5-amino-4-imidazolecarboxamide <=> 5-Amino-4-imidazolecarboxyamide. 1-(5'-Phosphoribosyl)-5-amino-4-imidazolecarboxamide + Diphosphate <=> 5-Amino-4-imidazolecarboxyamide + 5-Phospho-alpha-D-ribose 1-diphosphate (R04378, EC 2.4.2.7). Catalysed by adenine phosphoribosyltransferase: OEM_33130.
  Hypoxanthine => IMP. IMP + Diphosphate <=> Hypoxanthine + 5-Phospho-alpha-D-ribose 1-diphosphate (R01132, EC 2.4.2.8). Catalysed by hypoxanthine phosphoribosyltransferase: OEM_04500.
  Adenine <=> Deoxyadenosine. Deoxyadenosine + Orthophosphate <=> Adenine + 2-Deoxy-D-ribose 1-phosphate (R02557, EC 2.4.2.1). Catalysed by purine-nucleoside phosphorylase: OEM_41780.
  dAMP <=> dADP. ATP + dAMP <=> ADP + dADP (R01547, EC 2.7.4.3). Catalysed by adenylate kinase: OEM_43470.
  Deoxyadenosine => Deoxyinosine. Deoxyadenosine + H2O <=> Deoxyinosine + Ammonia (R02556, EC 3.5.4.4). Catalysed by adenosine deaminase: OEM_41890.
  Deoxyinosine <=> Hypoxanthine. Deoxyinosine + Orthophosphate <=> Hypoxanthine + 2-Deoxy-D-ribose 1-phosphate (R02748, EC 2.4.2.1). Catalysed by purine-nucleoside phosphorylase: OEM_41780.
  AMP <=> Adenine. AMP + Diphosphate <=> Adenine + 5-Phospho-alpha-D-ribose 1-diphosphate (R00190, EC 2.4.2.7). Catalysed by adenine phosphoribosyltransferase: OEM_33130.
  Inosine => Hypoxanthine. Inosine + H2O <=> Hypoxanthine + D-Ribose (R01770, EC 3.2.2.1). Catalysed by purine nucleosidase: OEM_42420.
  Adenosine <=> AMP. ATP + Adenosine <=> ADP + AMP (R00185, EC 2.7.1.20). Catalysed by adenosine kinase: OEM_20490.
  Adenosine => Adenine. Adenosine + H2O <=> Adenine + D-Ribose (R01245, EC 3.2.2.1). Catalysed by purine nucleosidase: OEM_42420.
  Adenosine <=> Adenine. Adenosine + Orthophosphate <=> Adenine + alpha-D-Ribose 1-phosphate (R01561, EC 2.4.2.1). Catalysed by purine-nucleoside phosphorylase: OEM_41780; purine-nucleoside/S-methyl-5'-thioadenosine phosphorylase / adenosine deaminase: OEM_20990.
  Xanthine => Xanthosine 5'-phosphate. Xanthosine 5'-phosphate + Diphosphate <=> Xanthine + 5-Phospho-alpha-D-ribose 1-diphosphate (R02142, EC 2.4.2.8). Catalysed by hypoxanthine phosphoribosyltransferase: OEM_04500.
  Xanthosine => Xanthine. Xanthosine + H2O <=> Xanthine + D-Ribose (R02143, EC 3.2.2.1). Catalysed by purine nucleosidase: OEM_42420.
  Xanthosine <=> Xanthine. Xanthosine + Orthophosphate <=> Xanthine + alpha-D-Ribose 1-phosphate (R02297, EC 2.4.2.1). Catalysed by purine-nucleoside phosphorylase: OEM_41780.
  (S)-Ureidoglycine => (S)-Ureidoglycolate. (S)-Ureidoglycine + H2O <=> (S)-Ureidoglycolate + Ammonia (R05554, EC 3.5.3.26). Catalysed by (S)-ureidoglycine aminohydrolase: OEM_17510.
  ADP => P1,P4-Bis(5'-adenosyl)tetraphosphate. ADP + ATP <=> Orthophosphate + P1,P4-Bis(5'-adenosyl)tetraphosphate (R00126, EC 2.7.7.53). Catalysed by ATP adenylyltransferase: OEM_33400.
  ATP => AMP. ATP + H2O <=> AMP + Diphosphate (R00087, EC 3.6.1.9). Catalysed by nucleoside triphosphate diphosphatase: OEM_10740.
  ATP => 3',5'-Cyclic AMP. ATP <=> 3',5'-Cyclic AMP + Diphosphate (R00089, EC 4.6.1.1). Catalysed by adenylate cyclase: OEM_13270, OEM_29250, OEM_04380, OEM_11360, OEM_38890.
  GMP => IMP. IMP + Ammonia + NADP+ <=> GMP + NADPH + H+ (R01134, EC 1.7.1.7). Catalysed by GMP reductase: OEM_25530.
  Guanosine => Guanine. Guanosine + H2O <=> Guanine + D-Ribose (R01677, EC 3.2.2.1). Catalysed by purine nucleosidase: OEM_42420.
  Guanine => GMP. GMP + Diphosphate <=> Guanine + 5-Phospho-alpha-D-ribose 1-diphosphate (R01229, EC 2.4.2.8). Catalysed by hypoxanthine phosphoribosyltransferase: OEM_04500.
  dGTP => dGMP. dGTP + H2O <=> dGMP + Diphosphate (R01855, EC 3.6.1.-). Catalysed by XTP/dITP diphosphohydrolase: OEM_14260.
  dGMP <=> dGDP. ATP + dGMP <=> ADP + dGDP (R02090, EC 2.7.4.8). Catalysed by guanylate kinase: OEM_31900.
  N6-Succino-2-amino-2'-deoxyadenylate => dZMP. N6-Succino-2-amino-2'-deoxyadenylate <=> dZMP + Fumarate (R12851, EC 4.3.2.2). Catalysed by adenylosuccinate lyase: OEM_06240.
  dZMP => dZDP. dZMP + ATP <=> dZDP + ADP (R12852, EC 2.7.4.8). Catalysed by guanylate kinase: OEM_31900.
  dZDP => dZTP. dZDP + ATP <=> dZTP + ADP (R12853, EC 2.7.4.6). Catalysed by nucleoside-diphosphate kinase: OEM_15890.
  Deoxyguanosine <=> Guanine. Deoxyguanosine + Orthophosphate <=> Guanine + 2-Deoxy-D-ribose 1-phosphate (R01969, EC 2.4.2.1). Catalysed by purine-nucleoside phosphorylase: OEM_41780.
  dGTP => Deoxyguanosine. dGTP + H2O <=> Deoxyguanosine + Triphosphate (R01856, EC 3.1.5.1). Catalysed by dGTPase: OEM_18090.
  GTP => GMP. GTP + H2O <=> GMP + Diphosphate (R00426, EC 3.6.1.9). Catalysed by nucleoside triphosphate diphosphatase: OEM_10740.
  GTP => Guanosine 3'-diphosphate 5'-triphosphate. ATP + GTP <=> AMP + Guanosine 3'-diphosphate 5'-triphosphate (R00429, EC 2.7.6.5). Catalysed by GTP diphosphokinase / guanosine-3',5'-bis(diphosphate) 3'-diphosphatase: OEM_33120.
  Guanosine 3'-diphosphate 5'-triphosphate <=> Guanosine 3',5'-bis(diphosphate). Guanosine 3'-diphosphate 5'-triphosphate + H2O <=> Guanosine 3',5'-bis(diphosphate) + Orthophosphate (R03409, EC 3.6.1.11, 3.6.1.40). Catalysed by exopolyphosphatase / guanosine-5'-triphosphate,3'-diphosphate pyrophosphatase: OEM_45640, OEM_10790.
  Guanosine 3',5'-bis(diphosphate) <=> GDP. Guanosine 3',5'-bis(diphosphate) + H2O <=> GDP + Diphosphate (R00336, EC 3.1.7.2). Catalysed by GTP diphosphokinase / guanosine-3',5'-bis(diphosphate) 3'-diphosphatase: OEM_33120.
  GTP => 3',5'-Cyclic GMP. GTP <=> 3',5'-Cyclic GMP + Diphosphate (R00434, EC 4.6.1.1). Catalysed by adenylate cyclase: OEM_13270, OEM_29250, OEM_04380, OEM_11360, OEM_38890.
  IDP <=> ITP. ATP + IDP <=> ADP + ITP (R00722, EC 2.7.4.6). Catalysed by nucleoside-diphosphate kinase: OEM_15890.
  ITP => IMP. ITP + H2O <=> IMP + Diphosphate (R00720, EC 3.6.1.66). Catalysed by XTP/dITP diphosphohydrolase: OEM_14260; nucleoside triphosphate diphosphatase: OEM_10740.
  alpha-D-Ribose 1-phosphate <=> D-Ribose 5-phosphate (R01057, EC 5.4.2.2). Catalysed by phosphoglucomutase: OEM_38660.
  XTP => Xanthosine 5'-phosphate. XTP + H2O <=> Xanthosine 5'-phosphate + Diphosphate (R02720, EC 3.6.1.66). Catalysed by XTP/dITP diphosphohydrolase: OEM_14260.
  dIDP <=> dITP. ATP + dIDP <=> ADP + dITP (R03530, EC 2.7.4.6). Catalysed by nucleoside-diphosphate kinase: OEM_15890.
  dITP => 2'-Deoxyinosine 5'-phosphate. dITP + H2O <=> 2'-Deoxyinosine 5'-phosphate + Diphosphate (R03531, EC 3.6.1.66). Catalysed by XTP/dITP diphosphohydrolase: OEM_14260.
  Sulfate => Adenylyl sulfate. ATP + Sulfate <=> Diphosphate + Adenylyl sulfate (R00529, EC 2.7.7.4). Catalysed by bifunctional enzyme CysN/CysC: OEM_13450; sulfate adenylyltransferase subunit 2: OEM_13440; sulfate adenylyltransferase: OEM_51560, OEM_12480.
  Adenylyl sulfate => 3'-Phosphoadenylyl sulfate. ATP + Adenylyl sulfate <=> ADP + 3'-Phosphoadenylyl sulfate (R00509, EC 2.7.1.25). Catalysed by adenylylsulfate kinase: OEM_51620, OEM_12470; bifunctional enzyme CysN/CysC: OEM_13450.
  Adenylyl sulfate => P1,P4-Bis(5'-adenosyl)tetraphosphate. Adenylyl sulfate + ATP <=> Sulfate + P1,P4-Bis(5'-adenosyl)tetraphosphate (R01618, EC 2.7.7.53). Catalysed by ATP adenylyltransferase: OEM_33400.

The pathway described above: Purine metabolism - Mycobacterium intracellulare subsp. yongonense
KEGG pathway myo00230
Class: Metabolism > Nucleotide metabolism

[Modules complete in this genome]
  De novo purine biosynthesis, PRPP + glutamine => IMP (M00048)
  Adenine ribonucleotide biosynthesis, IMP => ADP,ATP (M00049)
  Guanine ribonucleotide biosynthesis, IMP => GDP,GTP (M00050)
  Deoxyribonucleotide biosynthesis, ADP/GDP/CDP/UDP => dATP/dGTP/dCTP/dUTP (M00053)
  PRPP biosynthesis, ribose-5P => PRPP (M00005)
